Degradation of aromatic compounds - Bacillus cereus Q1
KEGG pathway bcq01220
Organism: Bacillus cereus Q1 (Prokaryotes > Bacteria > Bacilli > Bacillus)
Genes are placed on KEGG's reference pathway by orthology. The organism may not use every step.
Class: Pathway map

## Reactions
  Catechol => 2-Hydroxymuconate semialdehyde. Catechol + Oxygen <=> 2-Hydroxymuconate semialdehyde (R00816, EC 1.13.11.2). Catalysed by catechol 2,3-dioxygenase: BCQ_3320, BCQ_4144.
  2-Hydroxymuconate <=> gamma-Oxalocrotonate (R03966, EC 5.3.2.6). Catalysed by 4-oxalocrotonate tautomerase: BCQ_3198, BCQ_5217.
  Acetaldehyde => Acetyl-CoA. Acetaldehyde + CoA + NAD+ <=> Acetyl-CoA + NADH + H+ (R00228, EC 1.2.1.10). Catalysed by acetaldehyde dehydrogenase / alcohol dehydrogenase: BCQ_4155.
  4-Methylcatechol => 2-Hydroxy-5-methyl-cis,cis-muconic semialdehyde. 4-Methylcatechol + Oxygen <=> 2-Hydroxy-5-methyl-cis,cis-muconic semialdehyde (R05295, EC 1.13.11.2). Catalysed by catechol 2,3-dioxygenase: BCQ_3320, BCQ_4144.
  2-Hydroxy-5-methyl-cis,cis-muconate <=> 2-Oxo-5-methyl-cis-muconate (R05389, EC 5.3.2.6). Catalysed by 4-oxalocrotonate tautomerase: BCQ_3198, BCQ_5217.
  2-Hydroxy-6-ketononatrienedioate => 2-Hydroxy-2,4-pentadienoate. 2-Hydroxy-6-ketononatrienedioate + H2O <=> 2-Hydroxy-2,4-pentadienoate + Fumarate (R06789, EC 3.7.1.14). Catalysed by 2-hydroxy-6-oxonona-2,4-dienedioate hydrolase: pcaD (BCQ_3094).
  Succinate + 2-Hydroxy-2,4-pentadienoate => 2-Hydroxy-6-oxonona-2,4-diene-1,9-dioate. 2-Hydroxy-2,4-pentadienoate + Succinate <=> 2-Hydroxy-6-oxonona-2,4-diene-1,9-dioate + H2O (R02603, EC 3.7.1.14). Catalysed by 2-hydroxy-6-oxonona-2,4-dienedioate hydrolase: pcaD.
  2-Carboxy-2,5-dihydro-5-oxofuran-2-acetate => 2-Oxo-2,3-dihydrofuran-5-acetate. 2-Carboxy-2,5-dihydro-5-oxofuran-2-acetate <=> 2-Oxo-2,3-dihydrofuran-5-acetate + CO2 (R03470, EC 4.1.1.44). Catalysed by 4-carboxymuconolactone decarboxylase: pcaC (BCQ_1925).
  2,3-Dihydroxytoluene => 2-Hydroxy-6-keto-2,4-heptadienoate. 2,3-Dihydroxytoluene + Oxygen <=> 2-Hydroxy-6-keto-2,4-heptadienoate (R04089, EC 1.13.11.2). Catalysed by catechol 2,3-dioxygenase: BCQ_3320, BCQ_4144.
  3-Vinylcatechol => 2-Hydroxy-6-oxoocta-2,4,7-trienoate. 3-Vinylcatechol + Oxygen <=> 2-Hydroxy-6-oxoocta-2,4,7-trienoate (R05404, EC 1.13.11.2). Catalysed by catechol 2,3-dioxygenase: BCQ_3320, BCQ_4144.
  1-Hydroxymethylnaphthalene => 1-Naphthaldehyde. 1-Hydroxymethylnaphthalene + NAD+ <=> 1-Naphthaldehyde + NADH + H+ (R06917, EC 1.1.1.1). Catalysed by S-(hydroxymethyl)glutathione dehydrogenase / alcohol dehydrogenase: adhB (BCQ_2941), BCQ_PI181; acetaldehyde dehydrogenase / alcohol dehydrogenase: BCQ_4155; alcohol dehydrogenase, propanol-preferring: adhB (BCQ_2203).
  (2-Naphthyl)methanol => 2-Naphthaldehyde. (2-Naphthyl)methanol + NAD+ <=> 2-Naphthaldehyde + NADH + H+ (R06927, EC 1.1.1.1). Catalysed by S-(hydroxymethyl)glutathione dehydrogenase / alcohol dehydrogenase: adhB, BCQ_PI181; acetaldehyde dehydrogenase / alcohol dehydrogenase: BCQ_4155; alcohol dehydrogenase, propanol-preferring: adhB.
